Path2Models BMID000000140491: Aminobenzoate degradation
Organism: Streptococcus pneumoniae serotype 2 (strain D39 / NCTC 7466)
4 reactions and 3 genes.
The model assigns no subsystems; reactions are grouped by the KEGG pathway of their KEGG reaction, so a group may be only a fragment of its pathway. Arrows are two-way because the pipeline did not curate directions.

reaction | equation | compartment | EC | gene rule | PMID
4-Nitrophenyl phosphate phosphohydrolase | H2O + 4-nitrophenyl phosphate <=> H(+) + 4-nitrophenolate + phosphate | intracellular | 3.1.3.1, 3.1.3.2, 3.1.3.41 | SPD_1238 | -
Benzoyl phosphate phosphohydrolase | H2O + Benzoyl phosphate <=> 2 H(+) + benzoate + phosphate | intracellular | 3.6.1.7 | SPD_1772 | -
R07833 | CoA + 3-hydroxy-5- oxohexanoyl-CoA <=> acetyl-CoA(4-) + (S)-3-hydroxybutanoyl-CoA(4-) | intracellular | 2.3.1.- | SPD_0909 | -
(S)-3-Hydroxybutanoyl-CoA hydro-lyase | H2O + crotonoyl-CoA(4-) <=> (S)-3-hydroxybutanoyl-CoA(4-) | intracellular | 4.2.1.-, 4.2.1.116, 4.2.1.17, 4.2.1.55 | - | -

Genes: SPD_1238, SPD_1772, SPD_0909